Cardiolipin Biosynthesis CL(14:0/18:2(9Z,12Z)/22:5(7Z,10Z,13Z,16Z,19Z)/20:3(11Z,14Z,17Z)) (SMP0201263, PW202956)

Organism: Homo sapiens
Category: Metabolic

Summary
Cardiolipin (CL) is an important component of the inner mitochondrial membrane where it constitutes about 20% of the total lipid composition. It is essential for the optimal function of numerous enzymes that are involved in mitochondrial energy metabolism (Wikipedia). Cardiolipin biosynthesis occurs mainly in the mitochondria, but there also exists an alternative synthesis route for CDP-diacylglycerol that takes place in the endoplasmic reticulum. This second route may supplement this pathway. All membrane-localized enzymes are coloured dark green in the image. First, dihydroxyacetone phosphate (or glycerone phosphate) from glycolysis is used by the cytosolic enzyme glycerol-3-phosphate dehydrogenase [NAD(+)] to synthesize sn-glycerol 3-phosphate. Second, the mitochondrial outer membrane enzyme glycerol-3-phosphate acyltransferase esterifies an acyl-group to the sn-1 position of sn-glycerol 3-phosphate to form 1-acyl-sn-glycerol 3-phosphate (lysophosphatidic acid or LPA). Third, the enzyme 1-acyl-sn-glycerol-3-phosphate acyltransferase converts LPA into phosphatidic acid (PA or 1,2-diacyl-sn-glycerol 3-phosphate) by esterifying an acyl-group to the sn-2 position of the glycerol backbone. PA is then transferred to the inner mitochondrial membrane to continue cardiolipin synthesis. Fourth, magnesium-dependent phosphatidate cytidylyltransferase catalyzes the conversion of PA into CDP-diacylglycerol. Fifth, CDP-diacylglycerol--glycerol-3-phosphate 3-phosphatidyltransferase synthesizes phosphatidylglycerophosphate (PGP). Sixth, phosphatidylglycerophosphatase and protein-tyrosine phosphatase dephosphorylates PGP to form phosphatidylglycerol (PG). Last, cardiolipin synthase catalyzes the synthesis of cardiolipin by transferring a phosphatidyl group from a second CDP-diacylglycerol to PG. It requires a divalent metal cation cofactor.

Proteins
Glycerol-3-phosphate dehydrogenase [NAD(+)], cytoplasmic (GPD1, P21695); 1-Acyl-sn-glycerol-3-phosphate acyltransferase epsilon (AGPAT5, Q9NUQ2); Phosphatidate cytidylyltransferase 2 (CDS2, O95674); CDP-diacylglycerol--glycerol-3-phosphate 3-phosphatidyltransferase, mitochondrial (PGS1, Q32NB8); Phosphatidylglycerophosphatase and protein-tyrosine phosphatase 1 (PTPMT1, Q8WUK0); Cardiolipin synthase (CRLS1, Q9UJA2); Glycerol-3-phosphate acyltransferase

Genes in the diagram
GPAM

Metabolites
CDP-DG(14:0/18:2(9Z,12Z)); Coenzyme A; Cytidine monophosphate; Cytidine triphosphate; Dihydroxyacetone phosphate; Glycerol 3-phosphate; Hydrogen Ion; Linoleoyl-CoA; LysoPA(14:0/0:0); NAD; NADH; PA(14:0/18:2(9Z,12Z)); PG(16:0/16:0); PGP(14:0/18:2(9Z,12Z)); Phosphate; Pyrophosphate; Tetradecanoyl-CoA ; Water

Reactions among these elements
1. Dihydroxyacetone phosphate + NADH => Glycerol 3-phosphate + NAD; catalysed by Glycerol-3-phosphate dehydrogenase [NAD(+)], cytoplasmic (GPD1)
2. CDP-DG(14:0/18:2(9Z,12Z)) + Glycerol 3-phosphate => PGP(14:0/18:2(9Z,12Z)) + Cytidine monophosphate; catalysed by CDP-diacylglycerol--glycerol-3-phosphate 3-phosphatidyltransferase, mitochondrial
3. Tetradecanoyl-CoA  + Glycerol 3-phosphate => Coenzyme A + LysoPA(14:0/0:0); catalysed by Glycerol-3-phosphate acyltransferase (GPAM), glycerol-3-phosphate acyltransferase
4. LysoPA(14:0/0:0) + Linoleoyl-CoA => Coenzyme A + PA(14:0/18:2(9Z,12Z)); catalysed by 1-Acyl-sn-glycerol-3-phosphate acyltransferase epsilon

References
PMID 16678169, PMID 21173190, PMID 22409430, PMID 18238778, PMID 24549054, PMID 7772607, PMID 14702039, PMID 17974005